# Cardiolipin Biosynthesis CL(13:0/13:0/20:0/23:0) (SMP0665703)

Organism: Rattus norvegicus
Category: Metabolite Pathway / Metabolic
Propagated by homology from SMP0225199

## Description
Cardiolipin (CL) is an important component of the inner mitochondrial membrane where it constitutes about 20% of the total lipid composition. It is essential for the optimal function of numerous enzymes that are involved in mitochondrial energy metabolism (Wikipedia). Cardiolipin biosynthesis occurs mainly in the mitochondria, but there also exists an alternative synthesis route for CDP-diacylglycerol that takes place in the endoplasmic reticulum. This second route may supplement this pathway. All membrane-localized enzymes are coloured dark green in the image. First, dihydroxyacetone phosphate (or glycerone phosphate) from glycolysis is used by the cytosolic enzyme glycerol-3-phosphate dehydrogenase [NAD(+)] to synthesize sn-glycerol 3-phosphate. Second, the mitochondrial outer membrane enzyme glycerol-3-phosphate acyltransferase esterifies an acyl-group to the sn-1 position of sn-glycerol 3-phosphate to form 1-acyl-sn-glycerol 3-phosphate (lysophosphatidic acid or LPA). Third, the enzyme 1-acyl-sn-glycerol-3-phosphate acyltransferase converts LPA into phosphatidic acid (PA or 1,2-diacyl-sn-glycerol 3-phosphate) by esterifying an acyl-group to the sn-2 position of the glycerol backbone. PA is then transferred to the inner mitochondrial membrane to continue cardiolipin synthesis. Fourth, magnesium-dependent phosphatidate cytidylyltransferase catalyzes the conversion of PA into CDP-diacylglycerol. Fifth, CDP-diacylglycerol--glycerol-3-phosphate 3-phosphatidyltransferase synthesizes phosphatidylglycerophosphate (PGP). Sixth, phosphatidylglycerophosphatase and protein-tyrosine phosphatase dephosphorylates PGP to form phosphatidylglycerol (PG). Last, cardiolipin synthase catalyzes the synthesis of cardiolipin by transferring a phosphatidyl group from a second CDP-diacylglycerol to PG. It requires a divalent metal cation cofactor.

## References
PMID 15057822, PMID 22673903, PMID 15489334, PMID 15632090